SRR9219963.asm1 (Gibbons-Lab/2021_microbiome_course_data): Reactions with no subsystem
Organism: an organism or community that the file does not name
45 reactions and 32 genes.

1. Aryl alcohol dehydrogenase (AALDH)
   NADH + Phenylacetaldehyde <-> NAD+ + Phenylethyl alcohol  (cytosol)

2. Phosphoadenylyl selenate reductase  thioredoxin (ADSELR)
   3'-Phosphoadenylylselenate + Reduced thioredoxin -> 2 H+ + Adenosine 3',5'-bisphosphate + Selenite + Oxidized thioredoxin  (cytosol)
   Genes: k141_152_19

3. Phosphoribosylaminoimidazole carboxylase (AIRCra)
   5-amino-1-(5-phospho-D-ribosyl)imidazole + ATP + CO2 + H2O -> 5-Carboxyamino-1-(5-phospho-D-ribosyl)imidazole + ADP + 2 H+ + Phosphate  (cytosol)
   Genes: k141_10_73

4. Phosphoribosylaminoimidazole carboxymutase (AIRCrb)
   5-Carboxyamino-1-(5-phospho-D-ribosyl)imidazole -> 5-amino-1-(5-phospho-D-ribosyl)imidazole-4-carboxylate  (cytosol)
   Genes: k141_10_74

5. Alcohol dehydrogenase  forward rxn  ethanol   acetaldehyde (ALCDpp)
   Ethanol + Pyrroloquinoline-quinone -> Acetaldehyde + Reduced pyrroloquinoline-quinone  (periplasm)

6. Anthranilate synthase (NH3) (ANSN)
   Chorismate + Ammonia -> Anthranilate + H2O + Pyruvate  (cytosol)
   Genes: k141_112_22 and k141_112_23

7. Pyruvate acetaldehydetransferase (decarboxylating) (ACLSa_1)
   2 H+ + Pyruvate + Thiamine diphosphate -> 2-(alpha-Hydroxyethyl)thiamine diphosphate + CO2  (cytosol)
   Genes: k141_176_9

8. 2-aceto-2-hydroxybutanoate synthase (ACHBS2)
   2-(alpha-Hydroxyethyl)thiamine diphosphate + 2-Oxobutanoate -> (S)-2-Aceto-2-hydroxybutanoate + H+ + Thiamine diphosphate  (cytosol)
   Genes: k141_176_9

9. Biomass reaction (Growth)
   0.000223 10-Formyltetrahydrofolate + 0.513689 L-Alanine + 0.000223 S-Adenosyl-L-methionine + 0.295792 L-Arginine + 0.241055 L-Asparagine + 0.241055 L-Aspartate + 54.1248 ATP + 0.005205 Calcium + 0.005205 Chloride + 0.000576 CoA + 0.0001 Co2+ + 0.133508 CTP + 0.000709 Copper + 0.09158 L-Cysteine + 0.026166 DATP + 0.027017 DCTP + 0.027017 DGTP + 0.026166 DTTP + 0.000223 FAD + 0.006715 Fe2+ + 0.007808 Iron (Fe3+) + 0.26316 L-Glutamine + 0.26316 L-Glutamate + 0.612638 Glycine + 0.215096 GTP + 48.6015 H2O + 0.094738 L-Histidine + 0.290529 L-Isoleucine + 0.195193 Potassium + 0.450531 L-Leucine + 0.343161 L-Lysine + 0.153686 L-Methionine + 0.008675 Magnesium + 0.000223 5,10-Methylenetetrahydrofolate + 0.000691 Manganese + 0.0001 Menaquinol 8 + 0.001831 NAD+ + 0.000447 NADP+ + 0.185265 L-Phenylalanine + 0.221055 L-Proline + 0.000223 Pyridoxal 5'-phosphate + 0.000223 Riboflavin C17H20N4O6 + 0.215792 L-Serine + 0.004338 Sulfate + 0.000223 5,6,7,8-Tetrahydrofolate + 0.000223 Thiamine diphosphate + 0.253687 L-Threonine + 0.056843 L-Tryptophan + 0.137896 L-Tyrosine + 0.1 Undecaprenyl-diphospho-N-acetylmuramoyl-(N-acetylglucosamine)-L-ala-D-glu-meso-2,6-diaminopimeloyl-D-ala-D-ala + 0.144104 UTP + 0.423162 L-Valine + 0.000341 Zinc -> 53.95 ADP + 53.95 H+ + 53.9457 Phosphate + 0.773903 Diphosphate  (cytosol)

10. Acetolactate synthase (ACLSb_1)
   2-(alpha-Hydroxyethyl)thiamine diphosphate + Pyruvate -> (S)-2-Acetolactate + H+ + Thiamine diphosphate  (cytosol)
   Genes: k141_176_9

11. Arginine deiminase (ARGDI_1)
   L-Arginine + H2O -> L-Citrulline + H+ + Ammonia  (cytosol)
   Genes: k141_84_37

12. L-aspartate oxidase (deaminating; oxaloacetate) (ASPO5_2)
   L-Aspartate + H2O + O2 -> Hydrogen peroxide + H+ + Ammonia + Oxaloacetate  (cytosol)
   Genes: k141_168_39

13. Carbamate kinase (CBMK4)
   ATP + CO2 + Ammonia -> ADP + Carbamoyl phosphate + H+  (cytosol)
   Genes: k141_84_35

14. CTP synthase (NH3) (CTPS1_2)
   ATP + Ammonia + UTP -> ADP + CTP + H+ + Phosphate  (cytosol)
   Genes: k141_71_9

15. Cysteine lyase (nadph) (CYSLY3)
   L-Cysteine + H+ + NADPH -> L-Alanine + Hydrogen sulfide + NADP+  (cytosol)
   Genes: k141_178_3

16. DCMP deaminase (DCMPDA_1)
   DCMP + H2O -> DUMP + Ammonia  (cytosol)
   Genes: k141_10_34

17. Dihydromonapterin reductase (DHMPTRx)
   Dihydromonapterin + H+ + NADH -> NAD+ + Tetrahydromonapterin  (cytosol)
   Genes: k141_30_3

18. 1 4 dihydroxy 2 naphthoate octaprenyltransferase (DHNAOT_1)
   1,4-Dihydroxy-2-naphthoate + NAD+ + All-trans-Octaprenyl diphosphate -> 2-Demethylmenaquinone 8 + CO2 + NADH + Diphosphate  (cytosol)
   Genes: k141_181_23

19. FGFT
   N2-Formyl-N1-(5-phospho-D-ribosyl)glycinamide + 2 H+ + 5,6,7,8-Tetrahydrofolate -> N1-(5-Phospho-D-ribosyl)glycinamide + H2O + 5,10-Methenyltetrahydrofolate  (cytosol)
   Genes: k141_10_64

20. Fumarate reductase NADH (FRDx)
   Fumarate + H+ + NADH -> NAD+ + Succinate  (cytosol)
   Genes: k141_99_16

21. Aldose 1 epimerase (GALM)
   D-Galactose <-> Alpha D galactose  (cytosol)
   Genes: k141_205_5

22. Galactokinase (GALK2)
   Alpha D galactose + ATP -> ADP + Alpha-D-Galactose 1-phosphate + H+  (cytosol)
   Genes: k141_205_6

23. Glutamine synthetase (GLNS_1)
   ATP + L-Glutamate + Ammonia -> ADP + L-Glutamine + Phosphate  (cytosol)
   Genes: k141_71_8

24. Glutamyl tRNA synthetase (GLUTRS_2)
   ATP + L-Glutamate + TRNA (Glu) -> AMP + L-Glutamyl-tRNA(Glu) + Diphosphate  (cytosol)
   Genes: k141_62_6

25. Glutaredoxin reductase (GRXR), EC 1.8.4.2
   Glutaredoxin (oxidized) + 2 Reduced glutathione -> Glutaredoxin (reduced) + Oxidized glutathione  (cytosol)

26. Carboxylic acid dissociation (H2CO3D2)
   H+ + Bicarbonate <-> Carbonic acid  (cytosol)
   Genes: none (spontaneous)

27. Hydroxymethylbilane synthase (HMBS_1)
   H2O + 4 Porphobilinogen -> 4 H+ + Hydroxymethylbilane + 4 Ammonia  (cytosol)

28. Malolactic enzyme (MALLAC)
   H+ + L-Malate -> CO2 + L-Lactate  (cytosol)
   Genes: k141_152_38

29. NADH peroxidase (NADHPO), EC 1.11.1.1
   Hydrogen peroxide + H+ + NADH -> 2 H2O + NAD+  (cytosol)
   Genes: k141_195_47 or (k141_97_29 and k141_97_30)

30. NADH oxidase (NOX), EC 1.6.3.1, 1.6.3.3
   H+ + NADH + O2 -> Hydrogen peroxide + NAD+  (cytosol)
   Genes: k141_117_22 or k141_195_47 or k141_28_6

31. Prenyl transferase (PREN)
   Farnesyl diphosphate + 4 Isopentenyl diphosphate -> All-trans-Heptaprenyl diphosphate + 4 Diphosphate  (cytosol)
   Genes: k141_181_17

32. Thymidine kinase GTPThymidine (TMDK2)
   GTP + Thymidine -> DTMP + GDP + H+  (cytosol)
   Genes: k141_104_53

33. Tryptophan synthase (TRPS3_1)
   C'-(3-Indolyl)-glycerol 3-phosphate -> Glyceraldehyde 3-phosphate + Indole  (cytosol)
   Genes: k141_112_17 and k141_112_18

34. Tryptophan synthase (TRPS2_1)
   Indole + L-Serine <-> H2O + L-Tryptophan  (cytosol)
   Genes: k141_112_17 and k141_112_18

35. Aromatic amino acid aminotransferase phenylalanine (araphe3)
   Indolepyruvate + L-Phenylalanine <-> Phenylpyruvate + L-Tryptophan  (cytosol)
   Genes: k141_194_15

36. Aromatic amino acid aminotransferase phenylalanine (araphe1)
   4-Methyl-2-oxopentanoate + L-Phenylalanine <-> L-Leucine + Phenylpyruvate  (cytosol)
   Genes: k141_194_15

37. Aromatic amino acid aminotransferase tryptophan (aratry1)
   4-Methyl-2-oxopentanoate + L-Tryptophan <-> Indolepyruvate + L-Leucine  (cytosol)
   Genes: k141_194_15

38. Aromatic amino acid aminotransferase tryptophan (aratry2)
   (S)-3-Methyl-2-oxopentanoate + L-Tryptophan <-> L-Isoleucine + Indolepyruvate  (cytosol)
   Genes: k141_194_15

39. Aromatic amino acid aminotransferase phenylalanine (araphe2)
   (S)-3-Methyl-2-oxopentanoate + L-Phenylalanine <-> L-Isoleucine + Phenylpyruvate  (cytosol)
   Genes: k141_194_15

40. Aromatic amino acid aminotransferase tyrosine (aratyr2)
   (S)-3-Methyl-2-oxopentanoate + L-Tyrosine <-> 3-(4-Hydroxyphenyl)pyruvate + L-Isoleucine  (cytosol)
   Genes: k141_194_15

41. Aromatic amino acid aminotransferase tyrosine (aratyr1)
   4-Methyl-2-oxopentanoate + L-Tyrosine <-> 3-(4-Hydroxyphenyl)pyruvate + L-Leucine  (cytosol)
   Genes: k141_194_15

42. Aromatic amino acid aminotransferase tyrosine (aratyr3)
   Phenylpyruvate + L-Tyrosine <-> 3-(4-Hydroxyphenyl)pyruvate + L-Phenylalanine  (cytosol)
   Genes: k141_194_15

43. Aromatic amino acid aminotransferase tyrosine (aratyr4)
   Indolepyruvate + L-Tyrosine <-> 3-(4-Hydroxyphenyl)pyruvate + L-Tryptophan  (cytosol)
   Genes: k141_194_15

44. L-phenylalanine oxidoreductase (decarboxylating) (PHEOR)
   O2 + L-Phenylalanine -> CO2 + H2O + 2 Phenylacetamide  (cytosol)

45. Amidase (AMID2_1)
   H2O + 2 Phenylacetamide -> H+ + Ammonia + Phenylacetic acid  (cytosol)
   Genes: k141_206_18